KBase model GCF_000025345.1: Lipopolysaccharide Biosynthesis / Recycling
Organism: Geodermatophilus obscurus DSM 43160
10 reactions.
The model file names no subsystems; reactions are grouped by the subsystem or pathway that their identifiers have in BiGG, VMH, KEGG or MetaCyc, so a group may be only a fragment of its pathway.

1. LPS heptose kinase I (LPS core synthesis) (rxn08708_c0)
   ATP + heptosyl-heptosyl-kdo2-lipidA => ADP + 4 H+ + phospho-heptosyl-heptosyl-kdo2-lipidA  (cytosol)

2. heptosyltransferase III (LPS core synthesis) (rxn08712_c0)
   ADP-L-glycero-D-manno-heptose + phospho-heptosyl-heptosyl-kdo2-lipidA => ADP + heptosyl-phospho-heptosyl-heptosyl-kdo2-lipidA  (cytosol)

3. LPS heptose kinase II (LPS core synthesis) (rxn08709_c0)
   ATP + heptosyl-phospho-heptosyl-heptosyl-kdo2-lipidA => ADP + H+ + phospho-heptosyl-phospho-heptosyl-heptosyl-kdo2-lipidA  (cytosol)

4. 3-deoxy-D-manno-octulosonic acid transferase III (LPS core biosynthesis) (rxn08954_c0)
   CMP-KDO + phospho-heptosyl-phospho-heptosyl-heptosyl-kdo2-lipidA => CMP + H+ + kdo-phospho-heptosyl-phospho-heptosyl-heptosyl-kdo2-lipidA  (cytosol)

5. rhamnosyltransferase I (LPS core biosynthesis) (rxn09225_c0)
   4 H+ + dTDP-rhamnose + kdo-phospho-heptosyl-phospho-heptosyl-heptosyl-kdo2-lipidA => dTDP + inner core oligosaccharide lipid A  (cytosol)

6. glucosyltransferase I (LPS core synthesis) (rxn08618_c0)
   UDP-glucose + inner core oligosaccharide lipid A => UDP + 4 H+ + glucosyl-inner core oligosaccharide lipid A  (cytosol)

7. galactosyltransferase I (LPS core synthesis) (rxn08583_c0)
   UDP-glucose + glucosyl-inner core oligosaccharide lipid A => UDP + galactosyl-glucosyl-inner core oligosaccharide lipid A  (cytosol)

8. glucosyltransferase II (LPS core synthesis) (rxn08619_c0)
   UDP-glucose + galactosyl-glucosyl-inner core oligosaccharide lipid A => UDP + glucosyl-galactosyl-glucosyl-inner core oligosaccharide lipid A  (cytosol)

9. glucosyltransferase III (LPS core synthesis) (rxn08620_c0)
   UDP-glucose + glucosyl-galactosyl-glucosyl-inner core oligosaccharide lipid A => UDP + glucosyl-glucosyl-galactosyl-glucosyl-inner core oligosaccharide lipid A  (cytosol)

10. heptosyltransferase IV (LPS core synthesis) (rxn08713_c0)
   ADP-L-glycero-D-manno-heptose + glucosyl-glucosyl-galactosyl-glucosyl-inner core oligosaccharide lipid A => ADP + core oligosaccharide lipid A  (cytosol)